Pathway: Nitrogen cycle - Uncinocarpus reesii
KEGG pathway ure01310
Organism: Uncinocarpus reesii (Eukaryotes > Fungi > Ascomycetes > Eurotiomycetes)
Projected from a reference pathway through KEGG orthologs, so not all of it need apply to this organism.
Class: Pathway map

Reactions:
* Nitrate => Nitrite. Nitrite + NADP+ + H2O <=> Nitrate + NADPH + H+ (R00796, EC 1.7.1.2, 1.7.1.3). Catalysed by nitrate reductase (NAD(P)H): UREG_02306.
